Transport, extracellular in an organism or community that the file does not name (part 3 of 4)
Subsystem of Skeletal Muscle ['T1(81414)'] (ACabbia/tissueModels-distance), a genome-scale metabolic model of an organism or community that the file does not name. It holds 613 reactions and 147 genes.
The model file names no subsystems; reactions are grouped by the subsystem or pathway that their identifiers have in BiGG, VMH, KEGG or MetaCyc, so a group may be only a fragment of its pathway.

289. Organic anion transporter 5 Utilized transport (r2341)
   leukotriene C4(2-) [extracellular space] <=> leukotriene C4(2-) [cytoplasm]
   Genes: HGNC:18057

290. bile acid intracellular transport (TCHOLAte)
   taurocholate [extracellular space] <=> taurocholate [cytoplasm]

291. phosphate transport in/out via Na+ symporter (PIt8)
   1.5 sodium(1+) [extracellular space] + phosphate [extracellular space] <=> 1.5 sodium(1+) [cytoplasm] + phosphate [cytoplasm]
   Genes: HGNC:10946 or HGNC:10947

292. Transport of 5-oxoprolinate (5OXPROt)
   5-oxoprolinate [extracellular space] + 2 sodium(1+) [extracellular space] <=> 5-oxoprolinate [cytoplasm] + 2 sodium(1+) [cytoplasm]

293. nicotinate transport by SMCT1 (NACSMCTte)
   sodium(1+) [extracellular space] + nicotinic acid [extracellular space] <=> sodium(1+) [cytoplasm] + nicotinic acid [cytoplasm]
   Genes: HGNC:19119

294. Serotonin uniport (SRTNtu)
   serotonin(1+) [extracellular space] <=> serotonin(1+) [cytoplasm]
   Genes: HGNC:10963 or HGNC:10966

295. serotonin transport by ENT4 (SRTNENT4tc)
   H+ [extracellular space] + serotonin(1+) [extracellular space] <=> H+ [cytoplasm] + serotonin(1+) [cytoplasm]
   Genes: HGNC:23097

296. L-phenylalanine transport via diffusion (extracellular to cytosol) (PHEtec)
   L-phenylalanine [extracellular space] <=> L-phenylalanine [cytoplasm]
   Genes: HGNC:17027 or HGNC:23087 or HGNC:9225

297. Y+LAT2 Utilized transport (r1722)
   sodium(1+) [extracellular space] + L-phenylalanine [cytoplasm] + L-serine [extracellular space] => sodium(1+) [cytoplasm] + L-phenylalanine [extracellular space] + L-serine [cytoplasm]
   Genes: HGNC:11064

298. Y+LAT2 Utilized transport (r1765)
   sodium(1+) [extracellular space] + L-phenylalanine [extracellular space] + L-serine [cytoplasm] => sodium(1+) [cytoplasm] + L-phenylalanine [cytoplasm] + L-serine [extracellular space]
   Genes: HGNC:11064

299. Y+LAT2 Utilized transport (r1737)
   L-methionine [extracellular space] + sodium(1+) [extracellular space] + L-phenylalanine [cytoplasm] => L-methionine [cytoplasm] + sodium(1+) [cytoplasm] + L-phenylalanine [extracellular space]
   Genes: HGNC:11064

300. Y+LAT2 Utilized transport (r1720)
   L-methionine [cytoplasm] + sodium(1+) [extracellular space] + L-serine [extracellular space] => L-methionine [extracellular space] + sodium(1+) [cytoplasm] + L-serine [cytoplasm]
   Genes: HGNC:11064

301. Y+LAT2 Utilized transport (r1735)
   L-methionine [extracellular space] + sodium(1+) [extracellular space] + L-serine [cytoplasm] => L-methionine [cytoplasm] + sodium(1+) [cytoplasm] + L-serine [extracellular space]
   Genes: HGNC:11064

302. Y+LAT2 Utilized transport (r1751)
   L-methionine [cytoplasm] + sodium(1+) [extracellular space] + L-tryptophan [extracellular space] => L-methionine [extracellular space] + sodium(1+) [cytoplasm] + L-tryptophan [cytoplasm]
   Genes: HGNC:11064

303. Y+LAT2 Utilized transport (r1736)
   L-methionine [extracellular space] + sodium(1+) [extracellular space] + L-tryptophan [cytoplasm] => L-methionine [cytoplasm] + sodium(1+) [cytoplasm] + L-tryptophan [extracellular space]
   Genes: HGNC:11064

304. Y+LAT2 Utilized transport (r1766)
   L-methionine [cytoplasm] + sodium(1+) [extracellular space] + L-phenylalanine [extracellular space] => L-methionine [extracellular space] + sodium(1+) [cytoplasm] + L-phenylalanine [cytoplasm]
   Genes: HGNC:11064

305. Y+LAT2 Utilized transport (r1738)
   L-methionine [extracellular space] + sodium(1+) [extracellular space] + L-tyrosine [cytoplasm] => L-methionine [cytoplasm] + sodium(1+) [cytoplasm] + L-tyrosine [extracellular space]
   Genes: HGNC:11064

306. Y+LAT2 Utilized transport (r1781)
   L-methionine [cytoplasm] + sodium(1+) [extracellular space] + L-tyrosine [extracellular space] => L-methionine [extracellular space] + sodium(1+) [cytoplasm] + L-tyrosine [cytoplasm]
   Genes: HGNC:11064

307. Y+LAT2 Utilized transport (r1740)
   L-leucine [cytoplasm] + L-methionine [extracellular space] + sodium(1+) [extracellular space] => L-leucine [extracellular space] + L-methionine [cytoplasm] + sodium(1+) [cytoplasm]
   Genes: HGNC:11064

308. Y+LAT2 Utilized transport (r1810)
   L-leucine [extracellular space] + sodium(1+) [extracellular space] + L-serine [cytoplasm] => L-leucine [cytoplasm] + sodium(1+) [cytoplasm] + L-serine [extracellular space]
   Genes: HGNC:11064

309. Y+LAT2 Utilized transport (r1725)
   L-leucine [cytoplasm] + sodium(1+) [extracellular space] + L-serine [extracellular space] => L-leucine [extracellular space] + sodium(1+) [cytoplasm] + L-serine [cytoplasm]
   Genes: HGNC:11064

310. Y+LAT2 Utilized transport (r1811)
   L-leucine [extracellular space] + L-methionine [cytoplasm] + sodium(1+) [extracellular space] => L-leucine [cytoplasm] + L-methionine [extracellular space] + sodium(1+) [cytoplasm]
   Genes: HGNC:11064

311. Y+LAT2 Utilized transport (r1755)
   L-leucine [cytoplasm] + sodium(1+) [extracellular space] + L-tryptophan [extracellular space] => L-leucine [extracellular space] + sodium(1+) [cytoplasm] + L-tryptophan [cytoplasm]
   Genes: HGNC:11064

312. Y+LAT2 Utilized transport (r1812)
   L-leucine [extracellular space] + sodium(1+) [extracellular space] + L-tryptophan [cytoplasm] => L-leucine [cytoplasm] + sodium(1+) [cytoplasm] + L-tryptophan [extracellular space]
   Genes: HGNC:11064

313. Y+LAT2 Utilized transport (r1770)
   L-leucine [cytoplasm] + sodium(1+) [extracellular space] + L-phenylalanine [extracellular space] => L-leucine [extracellular space] + sodium(1+) [cytoplasm] + L-phenylalanine [cytoplasm]
   Genes: HGNC:11064

314. Y+LAT2 Utilized transport (r1813)
   L-leucine [extracellular space] + sodium(1+) [extracellular space] + L-phenylalanine [cytoplasm] => L-leucine [cytoplasm] + sodium(1+) [cytoplasm] + L-phenylalanine [extracellular space]
   Genes: HGNC:11064

315. Y+LAT2 Utilized transport (r1785)
   L-leucine [cytoplasm] + sodium(1+) [extracellular space] + L-tyrosine [extracellular space] => L-leucine [extracellular space] + sodium(1+) [cytoplasm] + L-tyrosine [cytoplasm]
   Genes: HGNC:11064

316. Y+LAT2 Utilized transport (r1814)
   L-leucine [extracellular space] + sodium(1+) [extracellular space] + L-tyrosine [cytoplasm] => L-leucine [cytoplasm] + sodium(1+) [cytoplasm] + L-tyrosine [extracellular space]
   Genes: HGNC:11064

317. Y+LAT2 Utilized transport (r1831)
   L-leucine [cytoplasm] + sodium(1+) [extracellular space] + L-proline [extracellular space] => L-leucine [extracellular space] + sodium(1+) [cytoplasm] + L-proline [cytoplasm]
   Genes: HGNC:11064

318. Y+LAT2 Utilized transport (r1816)
   L-leucine [extracellular space] + sodium(1+) [extracellular space] + L-proline [cytoplasm] => L-leucine [cytoplasm] + sodium(1+) [cytoplasm] + L-proline [extracellular space]
   Genes: HGNC:11064

319. Y+LAT2 Utilized transport (r1861)
   L-leucine [cytoplasm] + sodium(1+) [extracellular space] + L-valine [extracellular space] => L-leucine [extracellular space] + sodium(1+) [cytoplasm] + L-valine [cytoplasm]
   Genes: HGNC:11064

320. Y+LAT2 Utilized transport (r1818)
   L-leucine [extracellular space] + sodium(1+) [extracellular space] + L-valine [cytoplasm] => L-leucine [cytoplasm] + sodium(1+) [cytoplasm] + L-valine [extracellular space]
   Genes: HGNC:11064

321. Y+LAT2 Utilized transport (r1876)
   L-leucine [cytoplasm] + sodium(1+) [extracellular space] + L-threonine [extracellular space] => L-leucine [extracellular space] + sodium(1+) [cytoplasm] + L-threonine [cytoplasm]
   Genes: HGNC:11064

322. Y+LAT2 Utilized transport (r1819)
   L-leucine [extracellular space] + sodium(1+) [extracellular space] + L-threonine [cytoplasm] => L-leucine [cytoplasm] + sodium(1+) [cytoplasm] + L-threonine [extracellular space]
   Genes: HGNC:11064

323. Y+LAT2 Utilized transport (r1891)
   L-homoserine [extracellular space] + L-leucine [cytoplasm] + sodium(1+) [extracellular space] => L-homoserine [cytoplasm] + L-leucine [extracellular space] + sodium(1+) [cytoplasm]
   Genes: HGNC:11064

324. Y+LAT2 Utilized transport (r1730)
   L-homoserine [cytoplasm] + sodium(1+) [extracellular space] + L-serine [extracellular space] => L-homoserine [extracellular space] + sodium(1+) [cytoplasm] + L-serine [cytoplasm]
   Genes: HGNC:11064

325. Y+LAT2 Utilized transport (r1885)
   L-homoserine [extracellular space] + sodium(1+) [extracellular space] + L-serine [cytoplasm] => L-homoserine [cytoplasm] + sodium(1+) [cytoplasm] + L-serine [extracellular space]
   Genes: HGNC:11064

326. Y+LAT2 Utilized transport (r1745)
   L-homoserine [cytoplasm] + L-methionine [extracellular space] + sodium(1+) [extracellular space] => L-homoserine [extracellular space] + L-methionine [cytoplasm] + sodium(1+) [cytoplasm]
   Genes: HGNC:11064

327. Y+LAT2 Utilized transport (r1886)
   L-homoserine [extracellular space] + L-methionine [cytoplasm] + sodium(1+) [extracellular space] => L-homoserine [cytoplasm] + L-methionine [extracellular space] + sodium(1+) [cytoplasm]
   Genes: HGNC:11064

328. Y+LAT2 Utilized transport (r1760)
   L-homoserine [cytoplasm] + sodium(1+) [extracellular space] + L-tryptophan [extracellular space] => L-homoserine [extracellular space] + sodium(1+) [cytoplasm] + L-tryptophan [cytoplasm]
   Genes: HGNC:11064

329. Y+LAT2 Utilized transport (r1887)
   L-homoserine [extracellular space] + sodium(1+) [extracellular space] + L-tryptophan [cytoplasm] => L-homoserine [cytoplasm] + sodium(1+) [cytoplasm] + L-tryptophan [extracellular space]
   Genes: HGNC:11064

330. Y+LAT2 Utilized transport (r1775)
   L-homoserine [cytoplasm] + sodium(1+) [extracellular space] + L-phenylalanine [extracellular space] => L-homoserine [extracellular space] + sodium(1+) [cytoplasm] + L-phenylalanine [cytoplasm]
   Genes: HGNC:11064

331. Y+LAT2 Utilized transport (r1888)
   L-homoserine [extracellular space] + sodium(1+) [extracellular space] + L-phenylalanine [cytoplasm] => L-homoserine [cytoplasm] + sodium(1+) [cytoplasm] + L-phenylalanine [extracellular space]
   Genes: HGNC:11064

332. Y+LAT2 Utilized transport (r1790)
   L-homoserine [cytoplasm] + sodium(1+) [extracellular space] + L-tyrosine [extracellular space] => L-homoserine [extracellular space] + sodium(1+) [cytoplasm] + L-tyrosine [cytoplasm]
   Genes: HGNC:11064

333. Y+LAT2 Utilized transport (r1889)
   L-homoserine [extracellular space] + sodium(1+) [extracellular space] + L-tyrosine [cytoplasm] => L-homoserine [cytoplasm] + sodium(1+) [cytoplasm] + L-tyrosine [extracellular space]
   Genes: HGNC:11064

334. Y+LAT2 Utilized transport (r1820)
   L-homoserine [cytoplasm] + L-leucine [extracellular space] + sodium(1+) [extracellular space] => L-homoserine [extracellular space] + L-leucine [cytoplasm] + sodium(1+) [cytoplasm]
   Genes: HGNC:11064

335. Y+LAT2 Utilized transport (r1892)
   L-homoserine [extracellular space] + sodium(1+) [extracellular space] + L-proline [cytoplasm] => L-homoserine [cytoplasm] + sodium(1+) [cytoplasm] + L-proline [extracellular space]
   Genes: HGNC:11064

336. Y+LAT2 Utilized transport (r1835)
   L-homoserine [cytoplasm] + sodium(1+) [extracellular space] + L-proline [extracellular space] => L-homoserine [extracellular space] + sodium(1+) [cytoplasm] + L-proline [cytoplasm]
   Genes: HGNC:11064

337. Y+LAT2 Utilized transport (r1894)
   L-homoserine [extracellular space] + sodium(1+) [extracellular space] + L-valine [cytoplasm] => L-homoserine [cytoplasm] + sodium(1+) [cytoplasm] + L-valine [extracellular space]
   Genes: HGNC:11064

338. Y+LAT2 Utilized transport (r1865)
   L-homoserine [cytoplasm] + sodium(1+) [extracellular space] + L-valine [extracellular space] => L-homoserine [extracellular space] + sodium(1+) [cytoplasm] + L-valine [cytoplasm]
   Genes: HGNC:11064

339. Y+LAT2 Utilized transport (r1895)
   L-homoserine [extracellular space] + sodium(1+) [extracellular space] + L-threonine [cytoplasm] => L-homoserine [cytoplasm] + sodium(1+) [cytoplasm] + L-threonine [extracellular space]
   Genes: HGNC:11064

340. Y+LAT2 Utilized transport (r1880)
   L-homoserine [cytoplasm] + sodium(1+) [extracellular space] + L-threonine [extracellular space] => L-homoserine [extracellular space] + sodium(1+) [cytoplasm] + L-threonine [cytoplasm]
   Genes: HGNC:11064

341. Y+LAT2 Utilized transport (r1896)
   L-homoserine [extracellular space] + L-isoleucine [cytoplasm] + sodium(1+) [extracellular space] => L-homoserine [cytoplasm] + L-isoleucine [extracellular space] + sodium(1+) [cytoplasm]
   Genes: HGNC:11064

342. Y+LAT2 Utilized transport (r1987)
   L-isoleucine [extracellular space] + L-lysinium(1+) [cytoplasm] + sodium(1+) [extracellular space] => L-isoleucine [cytoplasm] + L-lysinium(1+) [extracellular space] + sodium(1+) [cytoplasm]
   Genes: HGNC:11064

343. Y+LAT2 Utilized transport (r1881)
   L-isoleucine [cytoplasm] + sodium(1+) [extracellular space] + L-threonine [extracellular space] => L-isoleucine [extracellular space] + sodium(1+) [cytoplasm] + L-threonine [cytoplasm]
   Genes: HGNC:11064

344. Y+LAT2 Utilized transport (r1988)
   L-argininium(1+) [cytoplasm] + L-isoleucine [extracellular space] + sodium(1+) [extracellular space] => L-argininium(1+) [extracellular space] + L-isoleucine [cytoplasm] + sodium(1+) [cytoplasm]
   Genes: HGNC:11064

345. Y+LAT2 Utilized transport (r1989)
   L-isoleucine [extracellular space] + sodium(1+) [extracellular space] + ornithine [cytoplasm] => L-isoleucine [cytoplasm] + sodium(1+) [cytoplasm] + ornithine [extracellular space]
   Genes: HGNC:11064

346. Y+LAT2 Utilized transport (r1990)
   L-histidine [cytoplasm] + L-isoleucine [extracellular space] + sodium(1+) [extracellular space] => L-histidine [extracellular space] + L-isoleucine [cytoplasm] + sodium(1+) [cytoplasm]
   Genes: HGNC:11064

347. Y+LAT2 Utilized transport (r1991)
   L-citrulline [cytoplasm] + L-isoleucine [extracellular space] + sodium(1+) [extracellular space] => L-citrulline [extracellular space] + L-isoleucine [cytoplasm] + sodium(1+) [cytoplasm]
   Genes: HGNC:11064

348. L-serine/L-threonine Na-dependent exchange (Ser-L in) (SERTHRNaEx)
   sodium(1+) [extracellular space] + L-serine [extracellular space] + L-threonine [cytoplasm] => sodium(1+) [cytoplasm] + L-serine [cytoplasm] + L-threonine [extracellular space]
   Genes: HGNC:10942 or HGNC:10943

349. L-serine/L-threonine Na-dependent exchange (Thr-L in) (THRSERNaEx)
   sodium(1+) [extracellular space] + L-serine [cytoplasm] + L-threonine [extracellular space] => sodium(1+) [cytoplasm] + L-serine [extracellular space] + L-threonine [cytoplasm]
   Genes: HGNC:10942 or HGNC:10943

350. L-serine via sodium symport (SERt4)
   sodium(1+) [extracellular space] + L-serine [extracellular space] => sodium(1+) [cytoplasm] + L-serine [cytoplasm]
   Genes: HGNC:11047 or HGNC:13447 or HGNC:13448 or (HGNC:13557 and HGNC:27960) or HGNC:14679 or (HGNC:27960 and HGNC:29437)

351. Y+LAT2 Utilized transport (r1750)
   sodium(1+) [extracellular space] + L-serine [cytoplasm] + L-tryptophan [extracellular space] => sodium(1+) [cytoplasm] + L-serine [extracellular space] + L-tryptophan [cytoplasm]
   Genes: HGNC:11064

352. Y+LAT2 Utilized transport (r1721)
   sodium(1+) [extracellular space] + L-serine [extracellular space] + L-tryptophan [cytoplasm] => sodium(1+) [cytoplasm] + L-serine [cytoplasm] + L-tryptophan [extracellular space]
   Genes: HGNC:11064

353. Y+LAT2 Utilized transport (r1780)
   sodium(1+) [extracellular space] + L-serine [cytoplasm] + L-tyrosine [extracellular space] => sodium(1+) [cytoplasm] + L-serine [extracellular space] + L-tyrosine [cytoplasm]
   Genes: HGNC:11064

354. Y+LAT2 Utilized transport (r1723)
   sodium(1+) [extracellular space] + L-serine [extracellular space] + L-tyrosine [cytoplasm] => sodium(1+) [cytoplasm] + L-serine [cytoplasm] + L-tyrosine [extracellular space]
   Genes: HGNC:11064

355. Y+LAT2 Utilized transport (r1825)
   sodium(1+) [extracellular space] + L-proline [extracellular space] + L-serine [cytoplasm] => sodium(1+) [cytoplasm] + L-proline [cytoplasm] + L-serine [extracellular space]
   Genes: HGNC:11064

356. Y+LAT2 Utilized transport (r1726)
   sodium(1+) [extracellular space] + L-proline [cytoplasm] + L-serine [extracellular space] => sodium(1+) [cytoplasm] + L-proline [extracellular space] + L-serine [cytoplasm]
   Genes: HGNC:11064

357. Y+LAT2 Utilized transport (r1826)
   L-methionine [cytoplasm] + sodium(1+) [extracellular space] + L-proline [extracellular space] => L-methionine [extracellular space] + sodium(1+) [cytoplasm] + L-proline [cytoplasm]
   Genes: HGNC:11064

358. Y+LAT2 Utilized transport (r1741)
   L-methionine [extracellular space] + sodium(1+) [extracellular space] + L-proline [cytoplasm] => L-methionine [cytoplasm] + sodium(1+) [cytoplasm] + L-proline [extracellular space]
   Genes: HGNC:11064

359. Y+LAT2 Utilized transport (r1856)
   L-methionine [cytoplasm] + sodium(1+) [extracellular space] + L-valine [extracellular space] => L-methionine [extracellular space] + sodium(1+) [cytoplasm] + L-valine [cytoplasm]
   Genes: HGNC:11064

360. Y+LAT2 Utilized transport (r1743)
   L-methionine [extracellular space] + sodium(1+) [extracellular space] + L-valine [cytoplasm] => L-methionine [cytoplasm] + sodium(1+) [cytoplasm] + L-valine [extracellular space]
   Genes: HGNC:11064

361. Y+LAT2 Utilized transport (r1871)
   L-methionine [cytoplasm] + sodium(1+) [extracellular space] + L-threonine [extracellular space] => L-methionine [extracellular space] + sodium(1+) [cytoplasm] + L-threonine [cytoplasm]
   Genes: HGNC:11064

362. Y+LAT2 Utilized transport (r1744)
   L-methionine [extracellular space] + sodium(1+) [extracellular space] + L-threonine [cytoplasm] => L-methionine [cytoplasm] + sodium(1+) [cytoplasm] + L-threonine [extracellular space]
   Genes: HGNC:11064

363. L-threonine  via sodium symport (THRt4)
   sodium(1+) [extracellular space] + L-threonine [extracellular space] => sodium(1+) [cytoplasm] + L-threonine [cytoplasm]
   Genes: HGNC:11047 or HGNC:13447 or HGNC:13448 or (HGNC:13557 and HGNC:27960) or (HGNC:27960 and HGNC:29437)

364. Y+LAT2 Utilized transport (r1759)
   sodium(1+) [extracellular space] + L-threonine [cytoplasm] + L-tryptophan [extracellular space] => sodium(1+) [cytoplasm] + L-threonine [extracellular space] + L-tryptophan [cytoplasm]
   Genes: HGNC:11064

365. Y+LAT2 Utilized transport (r1872)
   sodium(1+) [extracellular space] + L-threonine [extracellular space] + L-tryptophan [cytoplasm] => sodium(1+) [cytoplasm] + L-threonine [cytoplasm] + L-tryptophan [extracellular space]
   Genes: HGNC:11064

366. Y+LAT2 Utilized transport (r1774)
   sodium(1+) [extracellular space] + L-phenylalanine [extracellular space] + L-threonine [cytoplasm] => sodium(1+) [cytoplasm] + L-phenylalanine [cytoplasm] + L-threonine [extracellular space]
   Genes: HGNC:11064

367. Y+LAT2 Utilized transport (r1752)
   sodium(1+) [extracellular space] + L-phenylalanine [cytoplasm] + L-tryptophan [extracellular space] => sodium(1+) [cytoplasm] + L-phenylalanine [extracellular space] + L-tryptophan [cytoplasm]
   Genes: HGNC:11064

368. Y+LAT2 Utilized transport (r1767)
   sodium(1+) [extracellular space] + L-phenylalanine [extracellular space] + L-tryptophan [cytoplasm] => sodium(1+) [cytoplasm] + L-phenylalanine [cytoplasm] + L-tryptophan [extracellular space]
   Genes: HGNC:11064

369. Y+LAT2 Utilized transport (r1783)
   sodium(1+) [extracellular space] + L-phenylalanine [cytoplasm] + L-tyrosine [extracellular space] => sodium(1+) [cytoplasm] + L-phenylalanine [extracellular space] + L-tyrosine [cytoplasm]
   Genes: HGNC:11064

370. Y+LAT2 Utilized transport (r1768)
   sodium(1+) [extracellular space] + L-phenylalanine [extracellular space] + L-tyrosine [cytoplasm] => sodium(1+) [cytoplasm] + L-phenylalanine [cytoplasm] + L-tyrosine [extracellular space]
   Genes: HGNC:11064

371. Y+LAT2 Utilized transport (r1828)
   sodium(1+) [extracellular space] + L-phenylalanine [cytoplasm] + L-proline [extracellular space] => sodium(1+) [cytoplasm] + L-phenylalanine [extracellular space] + L-proline [cytoplasm]
   Genes: HGNC:11064

372. Y+LAT2 Utilized transport (r1771)
   sodium(1+) [extracellular space] + L-phenylalanine [extracellular space] + L-proline [cytoplasm] => sodium(1+) [cytoplasm] + L-phenylalanine [cytoplasm] + L-proline [extracellular space]
   Genes: HGNC:11064

373. Y+LAT2 Utilized transport (r1858)
   sodium(1+) [extracellular space] + L-phenylalanine [cytoplasm] + L-valine [extracellular space] => sodium(1+) [cytoplasm] + L-phenylalanine [extracellular space] + L-valine [cytoplasm]
   Genes: HGNC:11064

374. Y+LAT2 Utilized transport (r1773)
   sodium(1+) [extracellular space] + L-phenylalanine [extracellular space] + L-valine [cytoplasm] => sodium(1+) [cytoplasm] + L-phenylalanine [cytoplasm] + L-valine [extracellular space]
   Genes: HGNC:11064

375. Y+LAT2 Utilized transport (r1873)
   sodium(1+) [extracellular space] + L-phenylalanine [cytoplasm] + L-threonine [extracellular space] => sodium(1+) [cytoplasm] + L-phenylalanine [extracellular space] + L-threonine [cytoplasm]
   Genes: HGNC:11064

376. Y+LAT2 Utilized transport (r1942)
   L-lysinium(1+) [cytoplasm] + sodium(1+) [extracellular space] + L-phenylalanine [extracellular space] => L-lysinium(1+) [extracellular space] + sodium(1+) [cytoplasm] + L-phenylalanine [cytoplasm]
   Genes: HGNC:11064

377. Y+LAT2 Utilized transport (r1943)
   L-argininium(1+) [cytoplasm] + sodium(1+) [extracellular space] + L-phenylalanine [extracellular space] => L-argininium(1+) [extracellular space] + sodium(1+) [cytoplasm] + L-phenylalanine [cytoplasm]
   Genes: HGNC:11064

378. Y+LAT2 Utilized transport (r1944)
   sodium(1+) [extracellular space] + ornithine [cytoplasm] + L-phenylalanine [extracellular space] => sodium(1+) [cytoplasm] + ornithine [extracellular space] + L-phenylalanine [cytoplasm]
   Genes: HGNC:11064

379. Y+LAT2 Utilized transport (r1945)
   L-histidine [cytoplasm] + sodium(1+) [extracellular space] + L-phenylalanine [extracellular space] => L-histidine [extracellular space] + sodium(1+) [cytoplasm] + L-phenylalanine [cytoplasm]
   Genes: HGNC:11064

380. Y+LAT2 Utilized transport (r1946)
   L-citrulline [cytoplasm] + sodium(1+) [extracellular space] + L-phenylalanine [extracellular space] => L-citrulline [extracellular space] + sodium(1+) [cytoplasm] + L-phenylalanine [cytoplasm]
   Genes: HGNC:11064

381. Y+LAT2 Utilized transport (r1789)
   sodium(1+) [extracellular space] + L-threonine [cytoplasm] + L-tyrosine [extracellular space] => sodium(1+) [cytoplasm] + L-threonine [extracellular space] + L-tyrosine [cytoplasm]
   Genes: HGNC:11064

382. Y+LAT2 Utilized transport (r1874)
   sodium(1+) [extracellular space] + L-threonine [extracellular space] + L-tyrosine [cytoplasm] => sodium(1+) [cytoplasm] + L-threonine [cytoplasm] + L-tyrosine [extracellular space]
   Genes: HGNC:11064

383. Y+LAT2 Utilized transport (r1834)
   sodium(1+) [extracellular space] + L-proline [extracellular space] + L-threonine [cytoplasm] => sodium(1+) [cytoplasm] + L-proline [cytoplasm] + L-threonine [extracellular space]
   Genes: HGNC:11064

384. Y+LAT2 Utilized transport (r1756)
   sodium(1+) [extracellular space] + L-proline [cytoplasm] + L-tryptophan [extracellular space] => sodium(1+) [cytoplasm] + L-proline [extracellular space] + L-tryptophan [cytoplasm]
   Genes: HGNC:11064

385. Y+LAT2 Utilized transport (r1827)
   sodium(1+) [extracellular space] + L-proline [extracellular space] + L-tryptophan [cytoplasm] => sodium(1+) [cytoplasm] + L-proline [cytoplasm] + L-tryptophan [extracellular space]
   Genes: HGNC:11064

386. Y+LAT2 Utilized transport (r1786)
   sodium(1+) [extracellular space] + L-proline [cytoplasm] + L-tyrosine [extracellular space] => sodium(1+) [cytoplasm] + L-proline [extracellular space] + L-tyrosine [cytoplasm]
   Genes: HGNC:11064

387. Y+LAT2 Utilized transport (r1829)
   sodium(1+) [extracellular space] + L-proline [extracellular space] + L-tyrosine [cytoplasm] => sodium(1+) [cytoplasm] + L-proline [cytoplasm] + L-tyrosine [extracellular space]
   Genes: HGNC:11064

388. Y+LAT2 Utilized transport (r1862)
   sodium(1+) [extracellular space] + L-proline [cytoplasm] + L-valine [extracellular space] => sodium(1+) [cytoplasm] + L-proline [extracellular space] + L-valine [cytoplasm]
   Genes: HGNC:11064

389. Y+LAT2 Utilized transport (r1833)
   sodium(1+) [extracellular space] + L-proline [extracellular space] + L-valine [cytoplasm] => sodium(1+) [cytoplasm] + L-proline [cytoplasm] + L-valine [extracellular space]
   Genes: HGNC:11064

390. Y+LAT2 Utilized transport (r1877)
   sodium(1+) [extracellular space] + L-proline [cytoplasm] + L-threonine [extracellular space] => sodium(1+) [cytoplasm] + L-proline [extracellular space] + L-threonine [cytoplasm]
   Genes: HGNC:11064

391. Y+LAT2 Utilized transport (r1962)
   L-lysinium(1+) [cytoplasm] + sodium(1+) [extracellular space] + L-proline [extracellular space] => L-lysinium(1+) [extracellular space] + sodium(1+) [cytoplasm] + L-proline [cytoplasm]
   Genes: HGNC:11064

392. aspartate intake by system ASCT-1 transporter (ASPPROASCT1)
   L-aspartate(1-) [extracellular space] + sodium(1+) [extracellular space] + L-proline [cytoplasm] => L-aspartate(1-) [cytoplasm] + sodium(1+) [cytoplasm] + L-proline [extracellular space]
   Genes: HGNC:10942

393. Y+LAT2 Utilized transport (r1963)
   L-argininium(1+) [cytoplasm] + sodium(1+) [extracellular space] + L-proline [extracellular space] => L-argininium(1+) [extracellular space] + sodium(1+) [cytoplasm] + L-proline [cytoplasm]
   Genes: HGNC:11064

394. Y+LAT2 Utilized transport (r1964)
   sodium(1+) [extracellular space] + ornithine [cytoplasm] + L-proline [extracellular space] => sodium(1+) [cytoplasm] + ornithine [extracellular space] + L-proline [cytoplasm]
   Genes: HGNC:11064

395. Y+LAT2 Utilized transport (r1965)
   L-histidine [cytoplasm] + sodium(1+) [extracellular space] + L-proline [extracellular space] => L-histidine [extracellular space] + sodium(1+) [cytoplasm] + L-proline [cytoplasm]
   Genes: HGNC:11064

396. Y+LAT2 Utilized transport (r1966)
   L-citrulline [cytoplasm] + sodium(1+) [extracellular space] + L-proline [extracellular space] => L-citrulline [extracellular space] + sodium(1+) [cytoplasm] + L-proline [cytoplasm]
   Genes: HGNC:11064

397. Y+LAT2 Utilized transport (r1864)
   sodium(1+) [extracellular space] + L-threonine [cytoplasm] + L-valine [extracellular space] => sodium(1+) [cytoplasm] + L-threonine [extracellular space] + L-valine [cytoplasm]
   Genes: HGNC:11064

398. Y+LAT2 Utilized transport (r1879)
   sodium(1+) [extracellular space] + L-threonine [extracellular space] + L-valine [cytoplasm] => sodium(1+) [cytoplasm] + L-threonine [cytoplasm] + L-valine [extracellular space]
   Genes: HGNC:11064

399. Y+LAT2 Utilized transport (r1855)
   sodium(1+) [extracellular space] + L-serine [cytoplasm] + L-valine [extracellular space] => sodium(1+) [cytoplasm] + L-serine [extracellular space] + L-valine [cytoplasm]
   Genes: HGNC:11064

400. Y+LAT2 Utilized transport (r1728)
   sodium(1+) [extracellular space] + L-serine [extracellular space] + L-valine [cytoplasm] => sodium(1+) [cytoplasm] + L-serine [cytoplasm] + L-valine [extracellular space]
   Genes: HGNC:11064

401. Y+LAT2 Utilized transport (r1857)
   sodium(1+) [extracellular space] + L-tryptophan [cytoplasm] + L-valine [extracellular space] => sodium(1+) [cytoplasm] + L-tryptophan [extracellular space] + L-valine [cytoplasm]
   Genes: HGNC:11064

402. L-tryptophan transport (TRPt)
   L-tryptophan [extracellular space] <=> L-tryptophan [cytoplasm]
   Genes: HGNC:17027 or HGNC:19660

403. Y+LAT2 Utilized transport (r1782)
   sodium(1+) [extracellular space] + L-tryptophan [cytoplasm] + L-tyrosine [extracellular space] => sodium(1+) [cytoplasm] + L-tryptophan [extracellular space] + L-tyrosine [cytoplasm]
   Genes: HGNC:11064

404. Y+LAT2 Utilized transport (r1753)
   sodium(1+) [extracellular space] + L-tryptophan [extracellular space] + L-tyrosine [cytoplasm] => sodium(1+) [cytoplasm] + L-tryptophan [cytoplasm] + L-tyrosine [extracellular space]
   Genes: HGNC:11064

405. L-tyrosine transport (TYRt)
   L-tyrosine [extracellular space] <=> L-tyrosine [cytoplasm]
   Genes: HGNC:17027

406. Y+LAT2 Utilized transport (r1859)
   sodium(1+) [extracellular space] + L-tyrosine [cytoplasm] + L-valine [extracellular space] => sodium(1+) [cytoplasm] + L-tyrosine [extracellular space] + L-valine [cytoplasm]
   Genes: HGNC:11064

407. Y+LAT2 Utilized transport (r1788)
   sodium(1+) [extracellular space] + L-tyrosine [extracellular space] + L-valine [cytoplasm] => sodium(1+) [cytoplasm] + L-tyrosine [cytoplasm] + L-valine [extracellular space]
   Genes: HGNC:11064

408. Y+LAT2 Utilized transport (r1972)
   L-lysinium(1+) [cytoplasm] + sodium(1+) [extracellular space] + L-valine [extracellular space] => L-lysinium(1+) [extracellular space] + sodium(1+) [cytoplasm] + L-valine [cytoplasm]
   Genes: HGNC:11064

409. Y+LAT2 Utilized transport (r1758)
   sodium(1+) [extracellular space] + L-tryptophan [extracellular space] + L-valine [cytoplasm] => sodium(1+) [cytoplasm] + L-tryptophan [cytoplasm] + L-valine [extracellular space]
   Genes: HGNC:11064

410. Y+LAT2 Utilized transport (r1973)
   L-argininium(1+) [cytoplasm] + sodium(1+) [extracellular space] + L-valine [extracellular space] => L-argininium(1+) [extracellular space] + sodium(1+) [cytoplasm] + L-valine [cytoplasm]
   Genes: HGNC:11064

411. Y+LAT2 Utilized transport (r1974)
   sodium(1+) [extracellular space] + ornithine [cytoplasm] + L-valine [extracellular space] => sodium(1+) [cytoplasm] + ornithine [extracellular space] + L-valine [cytoplasm]
   Genes: HGNC:11064

412. Y+LAT2 Utilized transport (r1975)
   L-histidine [cytoplasm] + sodium(1+) [extracellular space] + L-valine [extracellular space] => L-histidine [extracellular space] + sodium(1+) [cytoplasm] + L-valine [cytoplasm]
   Genes: HGNC:11064

413. Y+LAT2 Utilized transport (r1976)
   L-citrulline [cytoplasm] + sodium(1+) [extracellular space] + L-valine [extracellular space] => L-citrulline [extracellular space] + sodium(1+) [cytoplasm] + L-valine [cytoplasm]
   Genes: HGNC:11064

414. Y+LAT2 Utilized transport (r1947)
   L-lysinium(1+) [cytoplasm] + sodium(1+) [extracellular space] + L-tyrosine [extracellular space] => L-lysinium(1+) [extracellular space] + sodium(1+) [cytoplasm] + L-tyrosine [cytoplasm]
   Genes: HGNC:11064

415. Y+LAT2 Utilized transport (r1948)
   L-argininium(1+) [cytoplasm] + sodium(1+) [extracellular space] + L-tyrosine [extracellular space] => L-argininium(1+) [extracellular space] + sodium(1+) [cytoplasm] + L-tyrosine [cytoplasm]
   Genes: HGNC:11064

416. Y+LAT2 Utilized transport (r1949)
   sodium(1+) [extracellular space] + ornithine [cytoplasm] + L-tyrosine [extracellular space] => sodium(1+) [cytoplasm] + ornithine [extracellular space] + L-tyrosine [cytoplasm]
   Genes: HGNC:11064

417. Y+LAT2 Utilized transport (r1950)
   L-histidine [cytoplasm] + sodium(1+) [extracellular space] + L-tyrosine [extracellular space] => L-histidine [extracellular space] + sodium(1+) [cytoplasm] + L-tyrosine [cytoplasm]
   Genes: HGNC:11064

418. Y+LAT2 Utilized transport (r1951)
   L-citrulline [cytoplasm] + sodium(1+) [extracellular space] + L-tyrosine [extracellular space] => L-citrulline [extracellular space] + sodium(1+) [cytoplasm] + L-tyrosine [cytoplasm]
   Genes: HGNC:11064

419. Y+LAT2 Utilized transport (r1937)
   L-lysinium(1+) [cytoplasm] + sodium(1+) [extracellular space] + L-tryptophan [extracellular space] => L-lysinium(1+) [extracellular space] + sodium(1+) [cytoplasm] + L-tryptophan [cytoplasm]
   Genes: HGNC:11064

420. Y+LAT2 Utilized transport (r1938)
   L-argininium(1+) [cytoplasm] + sodium(1+) [extracellular space] + L-tryptophan [extracellular space] => L-argininium(1+) [extracellular space] + sodium(1+) [cytoplasm] + L-tryptophan [cytoplasm]
   Genes: HGNC:11064

421. Y+LAT2 Utilized transport (r1939)
   sodium(1+) [extracellular space] + ornithine [cytoplasm] + L-tryptophan [extracellular space] => sodium(1+) [cytoplasm] + ornithine [extracellular space] + L-tryptophan [cytoplasm]
   Genes: HGNC:11064

422. Y+LAT2 Utilized transport (r1940)
   L-histidine [cytoplasm] + sodium(1+) [extracellular space] + L-tryptophan [extracellular space] => L-histidine [extracellular space] + sodium(1+) [cytoplasm] + L-tryptophan [cytoplasm]
   Genes: HGNC:11064

423. Y+LAT2 Utilized transport (r1941)
   L-citrulline [cytoplasm] + sodium(1+) [extracellular space] + L-tryptophan [extracellular space] => L-citrulline [extracellular space] + sodium(1+) [cytoplasm] + L-tryptophan [cytoplasm]
   Genes: HGNC:11064

424. Y+LAT2 Utilized transport (r1928)
   L-argininium(1+) [cytoplasm] + sodium(1+) [extracellular space] + L-serine [extracellular space] => L-argininium(1+) [extracellular space] + sodium(1+) [cytoplasm] + L-serine [cytoplasm]
   Genes: HGNC:11064

425. Y+LAT2 Utilized transport (r1929)
   sodium(1+) [extracellular space] + ornithine [cytoplasm] + L-serine [extracellular space] => sodium(1+) [cytoplasm] + ornithine [extracellular space] + L-serine [cytoplasm]
   Genes: HGNC:11064

426. Y+LAT2 Utilized transport (r1930)
   L-histidine [cytoplasm] + sodium(1+) [extracellular space] + L-serine [extracellular space] => L-histidine [extracellular space] + sodium(1+) [cytoplasm] + L-serine [cytoplasm]
   Genes: HGNC:11064

427. Y+LAT2 Utilized transport (r1931)
   L-citrulline [cytoplasm] + sodium(1+) [extracellular space] + L-serine [extracellular space] => L-citrulline [extracellular space] + sodium(1+) [cytoplasm] + L-serine [cytoplasm]
   Genes: HGNC:11064

428. Y+LAT2 Utilized transport (r1977)
   L-lysinium(1+) [cytoplasm] + sodium(1+) [extracellular space] + L-threonine [extracellular space] => L-lysinium(1+) [extracellular space] + sodium(1+) [cytoplasm] + L-threonine [cytoplasm]
   Genes: HGNC:11064

429. Y+LAT2 Utilized transport (r1978)
   L-argininium(1+) [cytoplasm] + sodium(1+) [extracellular space] + L-threonine [extracellular space] => L-argininium(1+) [extracellular space] + sodium(1+) [cytoplasm] + L-threonine [cytoplasm]
   Genes: HGNC:11064

430. Y+LAT2 Utilized transport (r1979)
   sodium(1+) [extracellular space] + ornithine [cytoplasm] + L-threonine [extracellular space] => sodium(1+) [cytoplasm] + ornithine [extracellular space] + L-threonine [cytoplasm]
   Genes: HGNC:11064